Purine metabolism in Chlamydia trachomatis D/SotonD1
Subsystem of Path2Models BMID000000142166, a genome-scale metabolic model of Chlamydia trachomatis D/SotonD1. It holds 48 reactions and 38 genes.
The model assigns no subsystems; reactions are grouped by the KEGG pathway of their KEGG reaction, so a group may be only a fragment of its pathway. Arrows are two-way because the pipeline did not curate directions.

reaction | equation | compartment | EC | gene rule | PMID
MNXR4545_i: ATP:pyruvate 2-O-phosphotransferase | pyruvate + ATP <=> H(+) + ADP + phosphoenolpyruvate | intracellular | 2.7.1.40 | SOTOND1_00350 or SOTOND1_00532 or MetaCyc_GJU4_351_MONOMER | -
MNXR59149_i: GTP:pyruvate 2-O-phosphotransferase | H(+) + pyruvate + GTP <=> H(+) + GDP(2-) + phosphoenolpyruvate | intracellular | 2.7.1.40 | SOTOND1_00350 or SOTOND1_00532 | -
MNXR55888_i: 2'-Deoxyguanosine 5'-diphosphate:oxidized-thioredoxin 2'-oxidoreductase | thioredoxin + GDP(2-) <=> thioredoxin disulfide + H2O + dGDP | intracellular | 1.17.4.1 | SOTOND1_00886 or SOTOND1_00887 or MetaCyc_GJU4_880_MONOMER or MetaCyc_GJU4_881_MONOMER | -
MNXR55214_i: ATP:dGMP phosphotransferase | dGDP + ADP <=> ATP + dGMP(2-) | intracellular | 2.7.4.12, 2.7.4.8 | SOTOND1_00032 | -
MNXR3881_i: 2'-Deoxyguanosine 5'-monophosphate phosphohydrolase | H2O + dGMP(2-) <=> 2'-deoxyguanosine + phosphate | intracellular | 3.1.3.2, 3.1.3.31, 3.1.3.5, 3.1.3.6, 3.6.1.11 | SOTOND1_00226 | -
MNXR1527_i: ATP:deoxyguanosine 5'-phosphotransferase | H(+) + dGMP(2-) + ADP <=> ATP + 2'-deoxyguanosine | intracellular | 2.7.1.113, 2.7.1.74 | SOTOND1_00226 | -
MNXR3894_i: 2'-Deoxyguanosine 5'-triphosphate diphosphohydrolase | H2O + dGTP(3-) <=> H(+) + diphosphate(3-) + dGMP(2-) | intracellular | 3.5.4.25, 3.6.1.-, 3.6.1.19, 3.6.1.23, 3.6.1.55, 3.6.1.56 | SOTOND1_00643 | -
MNXR59150_i: ATP:polynucleotide adenylyltransferase | ATP + A 3'-phosphopolynucleotide <=> diphosphate(3-) + A 3'-phosphopolynucleotide | intracellular | 2.7.7.19, 2.7.7.48, 2.7.7.6 | SOTOND1_00325 or SOTOND1_00326 or SOTOND1_00540 | -
MNXR59152_i: polyribonucleotide:phosphate adenylyltransferase | A 3'-phosphopolynucleotide + phosphate <=> A 3'-phosphopolynucleotide + ADP | intracellular | 2.7.7.8 | SOTOND1_00902 | -
MNXR59154_i: polyribonucleotide:phosphate guanylyltransferase | A 3'-phosphopolynucleotide + phosphate <=> GDP(2-) + A 3'-phosphopolynucleotide | intracellular | 2.7.7.8 | SOTOND1_00902 | -
MNXR59156_i: GTP:RNA guanylyltransferase (DNA-directed) | A 3'-phosphopolynucleotide + GTP <=> diphosphate(3-) + A 3'-phosphopolynucleotide | intracellular | 2.7.7.48, 2.7.7.6 | SOTOND1_00325 or SOTOND1_00326 or SOTOND1_00540 | -
MNXR14582_i: Deoxyadenosine 5'-triphosphate:DNA deoxynucleotidyltransferase (DNA-directed) | diphosphate(3-) + DNA <=> dATP + DNA | intracellular | 2.7.7.7 | SOTOND1_00050 or SOTOND1_00079 or SOTOND1_00193 or SOTOND1_00271 or SOTOND1_00352 or SOTOND1_00524 or SOTOND1_00570 or SOTOND1_00580 | -
MNXR55765_i: ATP:dADP phosphotransferase | ATP + dADP <=> dATP + ADP | intracellular | 2.7.4.6 | SOTOND1_00532 or SOTOND1_00350 or MetaCyc_GJU4_531_MONOMER | -
MNXR59224_i: dATP:pyruvate 2-O-phosphotransferase | pyruvate + dATP <=> H(+) + dADP + phosphoenolpyruvate | intracellular | 2.7.1.40 | SOTOND1_00350 or SOTOND1_00532 | -
MNXR55886_i: 2'-Deoxyadenosine 5'-diphosphate:oxidized-thioredoxin 2'-oxidoreductase | thioredoxin + ADP <=> thioredoxin disulfide + H2O + dADP | intracellular | 1.17.4.1 | SOTOND1_00886 or SOTOND1_00887 or MetaCyc_GJU4_880_MONOMER or MetaCyc_GJU4_881_MONOMER | -
MNXR55198_i: ATP:dAMP phosphotransferase | dADP + ADP <=> ATP + dAMP | intracellular | 2.7.4.11, 2.7.4.3 | SOTOND1_00130 | -
MNXR3879_i: 2'-Deoxyadenosine 5'-monophosphate phosphohydrolase | H2O + dAMP <=> 2'-deoxyadenosine + phosphate | intracellular | 3.1.3.5 | SOTOND1_00226 | -
MNXR1405_i: ATP:deoxyadenosine 5'-phosphotransferase | H(+) + dAMP + ADP <=> ATP + 2'-deoxyadenosine | intracellular | 2.7.1.74, 2.7.1.76 | SOTOND1_00226 | -
MNXR59293_i: dGTP:pyruvate 2-O-phosphotransferase | pyruvate + dGTP(3-) <=> H(+) + dGDP + phosphoenolpyruvate | intracellular | 2.7.1.40 | SOTOND1_00350 or SOTOND1_00532 | -
MNXR55762_i: ATP:dGDP phosphotransferase | H(+) + ATP + dGDP <=> dGTP(3-) + ADP | intracellular | 2.7.4.6 | SOTOND1_00532 or SOTOND1_00350 or MetaCyc_GJU4_531_MONOMER | -
MNXR14583_i: Deoxyguanosine 5'-triphosphate:DNA deoxynucleotidyltransferase (DNA-directed) | diphosphate(3-) + DNA <=> dGTP(3-) + DNA | intracellular | 2.7.7.7 | SOTOND1_00050 or SOTOND1_00079 or SOTOND1_00193 or SOTOND1_00271 or SOTOND1_00352 or SOTOND1_00524 or SOTOND1_00570 or SOTOND1_00580 | -
MNXR3904_i: Inosine 5'-triphosphate pyrophosphohydrolase | H2O + ITP(3-) <=> H(+) + diphosphate(3-) + IMP(2-) | intracellular | 3.6.1.-, 3.6.1.19, 3.6.1.8 | SOTOND1_00643 | -
MNXR3873_i: Inosine 5'-monophosphate phosphohydrolase | inosine + phosphate <=> IMP(2-) + H2O | intracellular | 3.1.3.1, 3.1.3.31, 3.1.3.5 | SOTOND1_00226 or MetaCyc_GJU4_229_MONOMER | -
MNXR3100_i: IMP:NAD+ oxidoreductase | H(+) + NADH(2-) + 5'-xanthylate(2-) <=> IMP(2-) + H2O + NAD(+) | intracellular | 1.1.1.205 | - | -
MNXR54990_i: IMP:L-aspartate ligase (GDP-forming) | H(+) + IMP(2-) + L-aspartate(1-) + GTP <=> 2 H(+) + GDP(2-) + N(6)-(1,2-dicarboxylatoethyl)-AMP(4-) + phosphate | intracellular | 6.3.4.4 | - | -
MNXR514_i: N6-(1,2-dicarboxyethyl)AMP AMP-lyase (fumarate-forming) | AMP + fumarate(2-) <=> N(6)-(1,2-dicarboxylatoethyl)-AMP(4-) | intracellular | 4.3.2.2 | - | -
MNXR55568_i: ATP:GMP phosphotransferase | H(+) + GMP(3-) + ATP <=> GDP(2-) + ADP | intracellular | 2.7.4.8 | SOTOND1_00032 or MetaCyc_GJU4_31_MONOMER | -
MNXR55757_i: ATP:GDP phosphotransferase | H(+) + GTP + ADP <=> ATP + GDP(2-) | intracellular | 2.7.4.6, 2.7.4.8 | SOTOND1_00532 or SOTOND1_00350 or MetaCyc_GJU4_531_MONOMER | -
MNXR3897_i: GTP diphosphohydrolase (diphosphate-forming) | H2O + GTP <=> H(+) + diphosphate(3-) + GMP(3-) | intracellular | 3.5.4.25, 3.6.1.19, 3.6.1.55, 3.6.1.8, 3.6.1.9 | SOTOND1_00643 | -
MNXR3882_i: Guanosine 5'-monophosphate phosphohydrolase | guanosine + phosphate <=> GMP(3-) + H2O | intracellular | 3.1.3.1, 3.1.3.2, 3.1.3.25, 3.1.3.31, 3.1.3.5, 3.1.3.6, 3.6.1.11 | SOTOND1_00226 or MetaCyc_GJU4_229_MONOMER | -
MNXR55611_i: GMP:diphosphate 5-phospho-alpha-D-ribosyltransferase | guanine + 5-phosphoribosyl diphosphate <=> diphosphate(3-) + GMP(3-) | intracellular | 2.4.2.22, 2.4.2.7, 2.4.2.8 | - | -
MNXR32727_i: Xanthosine-5'-phosphate:L-glutamine amido-ligase (AMP-forming) | H2O + 5'-xanthylate(2-) + ATP + L-glutamine zwitterion <=> 2 H(+) + diphosphate(3-) + GMP(3-) + AMP + L-glutamate | intracellular | 6.3.4.1, 6.3.5.2 | - | -
MNXR2788_i: Xanthosine-5'-phosphate:ammonia ligase (AMP-forming) | 2 H(+) + diphosphate(3-) + GMP(3-) + AMP <=> NH4(+) + 5'-xanthylate(2-) + ATP | intracellular | 6.3.4.1, 6.3.5.2 | - | -
MNXR3872_i: Xanthosine 5'-phosphate phosphohydrolase | H2O + 5'-xanthylate(2-) <=> xanthosine + phosphate | intracellular | 3.1.3.5 | SOTOND1_00226 or MetaCyc_GJU4_229_MONOMER | -
MNXR3896_i: XTP pyrophosphohydrolase | H(+) + diphosphate(3-) + 5'-xanthylate(2-) <=> XTP(3-) + H2O | intracellular | 3.6.1.-, 3.6.1.19 | SOTOND1_00643 | -
MNXR55792_i: 2'-Deoxyinosine-5'-triphosphate pyrophosphohydrolase | dITP + H2O <=> H(+) + diphosphate(3-) + dIMP | intracellular | 3.6.1.-, 3.6.1.19 | SOTOND1_00643 | -
MNXR54984_i: AMP:diphosphate phospho-D-ribosyltransferase | adenine + 5-phosphoribosyl diphosphate <=> diphosphate(3-) + AMP | intracellular | 2.4.2.7, 2.4.2.8 | - | -
MNXR883_i: ATP:ADP phosphatransferase | ATP + ADP <=> ATP + ADP | intracellular | 2.4.2.12, 2.7.4.6, 3.6.4.10 | SOTOND1_00532 or SOTOND1_00350 | -
MNXR479_i: ATP:AMP phosphotransferase | AMP + ATP <=> 2 ADP | intracellular | 2.7.4.3 | SOTOND1_00130 or MetaCyc_GJU4_132_MONOMER | -
MNXR55766_i: ATP:IDP phosphotransferase | H(+) + ATP + IDP <=> ITP(3-) + ADP | intracellular | 2.7.4.6 | SOTOND1_00532 | -
MNXR55758_i: ATP:dIDP phosphotransferase | dIDP + ATP <=> dITP + ADP | intracellular | 2.7.4.6 | SOTOND1_00532 | -
MNXR892_i: ATP phosphohydrolase | H2O + ATP <=> H(+) + ADP + phosphate | intracellular | 3.6.3.6 | SOTOND1_00315 or SOTOND1_00316 or SOTOND1_00317 or SOTOND1_00318 or SOTOND1_00319 or SOTOND1_00321 or MetaCyc_GJU4_935_MONOMER or MetaCyc_GJU4_641_MONOMER | -
MNXR513_i: ATP:adenylylsulfate 3'-phosphotransferase | H(+) + 3'-phosphoadenosine-5'-phosphosulfate + ADP <=> adenosine 5'-phosphosulfate + ATP | intracellular | 2.7.1.25 | SOTOND1_00829 | -
MNXR486_i: ATP:adenosine 5'-phosphotransferase | H(+) + AMP + ADP <=> adenosine + ATP | intracellular | 2.7.1.20, 2.7.1.74 | SOTOND1_00226 | -
MNXR3880_i: Adenosine 5'-monophosphate phosphohydrolase | adenosine + phosphate <=> AMP + H2O | intracellular | 3.1.3.1, 3.1.3.2, 3.1.3.31, 3.1.3.5, 3.1.3.6, 3.6.1.11, 3.6.1.5, 3.6.1.9 | SOTOND1_00226 or MetaCyc_GJU4_229_MONOMER | -
MNXR4522_i: Adenosine:phosphate alpha-D-ribosyltransferase | adenosine + phosphate <=> adenine + alpha-D-ribose 1-phosphate(2-) | intracellular | 2.4.2.1, 2.4.2.28 | - | -
MNXR55044_i: AMP phosphoribohydrolase | adenine + D-ribose 5-phosphate <=> AMP + H2O | intracellular | 3.2.2.4 | SOTOND1_00805 or MetaCyc_GJU4_799_MONOMER | -
MNXR4524_i: guanosine:phosphate alpha-D-ribosyltransferase | guanine + alpha-D-ribose 1-phosphate(2-) <=> guanosine + phosphate | intracellular | 2.4.2.1, 2.4.2.15 | - | -